Reactions with no subsystem in [Clostridium] hylemonae DSM 15053 (part 2 of 2)
Subsystem of . (ModelSEED/MicrobiomeNotebooks), a genome-scale metabolic model of [Clostridium] hylemonae DSM 15053. It holds 280 reactions and 227 genes.

138. isopentadecanoyl-phosphatidate cytidylyltransferase, EC 2.7.7.41
   CTP + 1,2-diisopentadecanoyl-sn-glycerol 3-phosphate => PPi + H+ + CDP-1,2-diisopentadecanoylglycerol  (cytosol)
   Genes: CNBDFB_06550

139. diacylglycerol kinase (n-C18:1), EC 2.7.1.107
   ATP + 1,2-Diacyl-sn-glycerol dioctadec-11-enoyl <=> ADP + 1,2-dioctadec-11-enoyl-sn-glycerol 3-phosphate  (cytosol)
   Genes: CNBDFB_02645 or CNBDFB_10565 or CNBDFB_12055 or CNBDFB_14905

140. CDP-diacylglycerol synthetase (n-C18:1), EC 2.7.7.41
   CTP + 1,2-dioctadec-11-enoyl-sn-glycerol 3-phosphate => PPi + H+ + CDP-1,2-dioctadec-11-enoylglycerol  (cytosol)
   Genes: CNBDFB_06550

141. diacylglycerol kinase (n-C16:0), EC 2.7.1.107
   ATP + 1,2-Diacyl-sn-glycerol dihexadecanoyl => ADP + 1,2-dihexadecanoyl-sn-glycerol 3-phosphate  (cytosol)
   Genes: CNBDFB_02645 or CNBDFB_10565 or CNBDFB_12055 or CNBDFB_14905

142. CDP-diacylglycerol synthetase (n-C16:0), EC 2.7.7.41
   CTP + 1,2-dihexadecanoyl-sn-glycerol 3-phosphate => PPi + H+ + CDP-1,2-dihexadecanoylglycerol  (cytosol)
   Genes: CNBDFB_06550

143. 4-methyl-3-oxo-pentanoyl-ACP:NADP+ oxidoreductase, EC 1.1.1.0
   NADPH + H+ + 4-methyl-3-oxo-pentanoyl-ACP <=> NADP + 4-methyl-3-hydroxy-pentanoyl-ACP  (cytosol)
   Genes: CNBDFB_03040 or CNBDFB_14470

144. 10-methyl-3-oxo-undecanoyl-ACP:NADP+ oxidoreductase, EC 1.1.1.0
   NADPH + H+ + 10-methyl-3-oxo-undecanoyl-ACP <=> NADP + 10-methyl-3-hydroxy-undecanoyl-ACP  (cytosol)
   Genes: CNBDFB_03040 or CNBDFB_14470

145. 5-methyl-3-oxo-hexanoyl-ACP:NADP+ oxidoreductase, EC 1.1.1.0
   NADPH + H+ + 5-methyl-3-oxo-hexanoyl-ACP <=> NADP + 5-methyl-3-hydroxy-hexanoyl-ACP  (cytosol)
   Genes: CNBDFB_03040 or CNBDFB_14470

146. 5-methyl-3-hydroxy-hexanoyl-ACP hydro-lyase, EC 4.2.1.0
   5-methyl-3-hydroxy-hexanoyl-ACP <=> H2O + 5-methyl-trans-hex-2-enoyl-ACP  (cytosol)
   Genes: CNBDFB_14455

147. isoheptadecanoyl-lipoteichoic acid synthesis (n=24), linked, unsubstituted, EC 2.7.8.12
   24 CDPglycerol + Diglucosyl-1,2 diisoheptadecanoylglycerol <=> 24 CMP + 24 H+ + Isoheptadecanoyllipoteichoic acid (n=24), linked, unsubstituted  (cytosol)
   Genes: CNBDFB_09720

148. Undecaprenyl-diphospho-N-acetylmuramoyl-(N-acetylglucosamine)-, EC 6.3.1.2
   ATP + NH3 + Undecaprenyl-diphospho-N-acetylmuramoyl-(N-acetylglucosamine)-L-alanyl-D-glutamyl-L-lysyl-D-alanyl-D-alanine => ADP + Phosphate + H+ + Undecaprenyl-diphospho-N-acetylmuramoyl-(N-acetylglucosamine)-L-alanyl-D-glutaminyl-L-lysyl-D-alanyl-D-alanine  (cytosol)
   Genes: CNBDFB_14050

149. stearoyl-lipoteichoic acid synthesis (n=24), linked, unsubstituted, EC 2.7.8.12
   24 CDPglycerol + Diglucosyl-1,2 distearoylglycerol <=> 24 CMP + 24 H+ + Stearoyllipoteichoic acid (n=24), linked, unsubstituted  (cytosol)
   Genes: CNBDFB_09720

150. guanylate kinase (GMP:dATP)
   H+ + dATP + GMP <=> GDP + dADP  (cytosol)
   Genes: CNBDFB_07115

151. Isomaltose 6-alpha-D-glucanohydrolase, EC 3.2.1.10
   H2O + Brachiose => 2 D-Glucose  (cytosol)
   Genes: CNBDFB_11805

152. 3-hydroxyacyl-[acyl-carrier-protein] dehydratase (n-C12:1), EC 4.2.1.61
   (R)-3-hydroxy-cis-dodec-5-enoyl-[acyl-carrier protein] <=> H2O + trans-3-cis-5-dodecenoyl-[acyl-carrier protein]  (cytosol)
   Genes: CNBDFB_14455

153. murein D,D-carboxypeptidase (murein5p4p) (periplasm), EC 3.4.16.4
   H2O + two linked disacharide pentapeptide and tetrapeptide murein units (uncrosslinked, middle of chain) <=> D-Alanine + two linked disacharide tetrapeptide murein units (uncrosslinked, middle of chain)  (cytosol)
   Genes: CNBDFB_07735 or CNBDFB_07765 or CNBDFB_08415 or CNBDFB_11575 or CNBDFB_11975 or CNBDFB_17705

154. UDP-N-acetylmuramoyl-L-alanyl-D-gamma-glutamyl-meso-2,6-diaminopimelate-D-alanine L,D-carboxypeptidase
   H2O + UDP-N-acetylmuramoyl-L-alanyl-D-gamma-glutamyl-meso-2,6-diaminopimelate-D-alanine <=> D-Alanine + UDP-N-acetylmuramoyl-L-alanyl-D-gamma-glutamyl-meso-2-6-diaminopimelate  (cytosol)
   Genes: CNBDFB_09290

155. murein D,D-carboxypeptidase (murein5px4p) (periplasm), EC 3.4.16.4
   H2O + two disacharide linked murein units, pentapeptide crosslinked tetrapeptide (A2pm->D-ala) (middle of chain) <=> D-Alanine + two disacharide linked murein units, tetrapeptide corsslinked tetrapeptide (A2pm->D-ala) (middle of chain)  (cytosol)
   Genes: CNBDFB_07735 or CNBDFB_07765 or CNBDFB_08415 or CNBDFB_11575 or CNBDFB_11975 or CNBDFB_17705

156. murein D,D-endopeptidase (murein4px4p) (periplasm)
   H2O + two disacharide linked murein units, tetrapeptide corsslinked tetrapeptide (A2pm->D-ala) (middle of chain) <=> two linked disacharide tetrapeptide murein units (uncrosslinked, middle of chain)  (cytosol)
   Genes: CNBDFB_07735 or CNBDFB_07765 or CNBDFB_08415 or CNBDFB_11575 or CNBDFB_11975 or CNBDFB_17705

157. 7-methyl-3-oxo-octanoyl-ACP:NADP+ oxidoreductase, EC 1.1.1.0
   NADPH + H+ + 7-methyl-3-oxo-octanoyl-ACP <=> NADP + 7-methyl-3-hydroxy-octanoyl-ACP  (cytosol)
   Genes: CNBDFB_03040 or CNBDFB_14470

158. 7-methyl-3-hydroxy-octanoyl-ACP hydro-lyase, EC 4.2.1.0
   7-methyl-3-hydroxy-octanoyl-ACP <=> H2O + 7-methyl-trans-oct-2-enoyl-ACP  (cytosol)
   Genes: CNBDFB_14455

159. aldehyde dehydrogenase (aminoacetaldehyde, NAD)
   H2O + NAD + Aminoacetaldehyde => NADH + Glycine + 2 H+  (cytosol)
   Genes: CNBDFB_06145 or CNBDFB_12945

160. Acetyl-CoA:maltose O-acetyltransferase, EC 2.3.1.79
   Acetyl-CoA + Maltose => CoA + Acetyl-maltose  (cytosol)
   Genes: CNBDFB_01095

161. aminopeptidase, EC 3.4.13.18
   H2O + Ala-Leu => L-Alanine + L-Leucine  (cytosol)
   Genes: CNBDFB_00830 or CNBDFB_02395 or CNBDFB_04445 or CNBDFB_05005 or CNBDFB_16010 or CNBDFB_16330 or CNBDFB_16330

162. isotetradecanoyl-lipoteichoic acid synthesis (n=24), linked, unsubstituted, EC 2.7.8.12
   24 CDPglycerol + Diglucosyl-1,2 diisotetradecanoylglycerol <=> 24 CMP + 24 H+ + Isotetradecanoyllipoteichoic acid (n=24), linked, unsubstituted  (cytosol)
   Genes: CNBDFB_09720

163. Teichoic acid (glucose substituted) export, EC 3.6.3.40
   Prenol-45n teichoic acid-glucose substituted + Peptidoglycan polymer (n-1 subunits) <=> H+ + Undecaprenylphosphate + glycerol teichoic acid (n=45), linked, glucose substituted  (cytosol)
   Genes: CNBDFB_10410

164. Teichoic acid (unsubstituted) export, EC 3.6.3.40
   Prenol-45n teichoic acid + Peptidoglycan polymer (n-1 subunits) <=> H+ + Undecaprenylphosphate + glycerol teichoic acid (n=45), linked, unsubstituted  (cytosol)
   Genes: CNBDFB_10410

165. Teichoic acid (D-alanine substituted) export, EC 3.6.3.40
   Prenol-45n teichoic acid-alanine substituted + Peptidoglycan polymer (n-1 subunits) <=> H+ + Undecaprenylphosphate + glycerol teichoic acid (n=45), linked, D-ala substituted  (cytosol)
   Genes: CNBDFB_10410

166. 14-methyl-3-oxo-pentadecanoyl-ACP:NADP+ oxidoreductase, EC 1.1.1.0
   NADPH + H+ + 14-methyl-3-oxo-pentadecanoyl-ACP <=> NADP + 14-methyl-3-hydroxy-pentadecanoyl-ACP  (cytosol)
   Genes: CNBDFB_03040 or CNBDFB_14470

167. fumarate reductase, EC 1.3.99.1
   Fumarate + 2-Demethylmenaquinol 8 <=> Succinate + 2-Demethylmenaquinone 8  (cytosol)
   Genes: CNBDFB_08505

168. fumarate reductase, EC 1.3.99.1
   Fumarate + Menaquinol 8 <=> Succinate + Menaquinone 8  (cytosol)
   Genes: CNBDFB_08505

169. dihydroorotic acid (menaquinone-8), EC 1.3.3.1
   S-Dihydroorotate + Menaquinone 8 => Orotate + Menaquinol 8  (cytosol)
   Genes: CNBDFB_04350

170. Dimethyl sulfoxide reductase (Menaquinol 8)
   DMSO + Menaquinol 8 <=> H2O + Methyl sulfide + Menaquinone 8  (cytosol)
   Genes: CNBDFB_02580

171. Dimethyl sulfoxide reductase (Demethylmenaquinol 8)
   DMSO + 2-Demethylmenaquinol 8 <=> H2O + Methyl sulfide + 2-Demethylmenaquinone 8  (cytosol)
   Genes: CNBDFB_02580

172. Trimethylamine N-oxide reductase (demethylmenaquinol 8)
   H+ + (CH3)3NO + 2-Demethylmenaquinol 8 <=> H2O + (CH3)3N + 2-Demethylmenaquinone 8  (cytosol)
   Genes: CNBDFB_02580

173. L-Lactate dehydrogenase (menaquinone), EC 1.1.2.3
   L-Lactate + Menaquinone 8 => Pyruvate + Menaquinol 8  (cytosol)
   Genes: CNBDFB_04755 or CNBDFB_04755

174. polyphosphate kinase, EC 2.7.4.1
   ATP + Phosphate <=> ADP + PPi  (cytosol)
   Genes: CNBDFB_09135

175. dTDP-6-deoxy-L-mannose:NADP+ 4-oxidoreductase, EC 1.1.1.133
   NADP + GDP-L-rhamnose <=> NADPH + H+ + GDP-4-oxo-L-rhamnose  (cytosol)
   Genes: CNBDFB_08765

176. 6-methyl-3-oxo-octanoyl-ACP:NADP+ oxidoreductase, EC 1.1.1.0
   NADPH + H+ + 6-methyl-3-oxo-octanoyl-ACP <=> NADP + 6-methyl-3-hydroxy-octanoyl-ACP  (cytosol)
   Genes: CNBDFB_03040 or CNBDFB_14470

177. aldehyde dehydrogenase (glyoxylate, NAD)
   H2O + NAD + Glyoxalate <=> NADH + 2 H+ + Oxalate  (cytosol)
   Genes: CNBDFB_06145 or CNBDFB_12945

178. N-Acetyl-D-glucosamine(anhydrous)N-Acetylmuramyl-tripeptide amidase
   H2O + N-Acetyl-D-glucosamine(anhydrous)N-Acetylmuramyl-tripeptide <=> L-alanine-D-glutamate-meso-2,6-diaminoheptanedioate + N-Acetyl-D-glucosamine(anhydrous)N-Acetylmuramic acid  (cytosol)
   Genes: CNBDFB_01335 or CNBDFB_02885 or CNBDFB_10335 or CNBDFB_10990 or CNBDFB_14950 or CNBDFB_17610

179. anhydrous-N-Acetylmuramyl-tripeptide amidase
   H2O + 1,6-anhydrous-N-Acetylmuramyl-tripeptide <=> L-alanine-D-glutamate-meso-2,6-diaminoheptanedioate + 1,6-anhydrous-N-Acetylmuramate  (cytosol)
   Genes: CNBDFB_01335 or CNBDFB_02885 or CNBDFB_10335 or CNBDFB_10990 or CNBDFB_14950 or CNBDFB_17610

180. anhydrous-N-Acetylmuramyl-tetrapeptide amidase
   H2O + 1,6-anhydrous-N-Acetylmuramyl-tetrapeptide <=> L-alanine-D-glutamate-meso-2,6-diaminoheptanedioate-D-alanine + 1,6-anhydrous-N-Acetylmuramate  (cytosol)
   Genes: CNBDFB_01335 or CNBDFB_02885 or CNBDFB_10335 or CNBDFB_10990 or CNBDFB_14950 or CNBDFB_17610

181. N-Acetyl-D-glucosamine(anhydrous)N-Acetylmuramyl-tetrapeptide amidase
   H2O + N-Acetyl-D-glucosamine(anhydrous)N-Acetylmuramyl-tetrapeptide <=> L-alanine-D-glutamate-meso-2,6-diaminoheptanedioate-D-alanine + N-Acetyl-D-glucosamine(anhydrous)N-Acetylmuramic acid  (cytosol)
   Genes: CNBDFB_01335 or CNBDFB_02885 or CNBDFB_10335 or CNBDFB_10990 or CNBDFB_14950 or CNBDFB_17610

182. 12-methyl-3-oxo-tetra-decanoyl-ACP:NADP+ oxidoreductase, EC 1.1.1.0
   NADPH + H+ + 12-methyl-3-oxo-tetra-decanoyl-ACP <=> NADP + 12-methyl-3-hydroxy-tetra-decanoyl-ACP  (cytosol)
   Genes: CNBDFB_03040 or CNBDFB_14470

183. isohexadecanoyl-Diacylglycerol kinase, EC 2.7.1.107
   ATP + 1,2-Diisohexadecanoyl-sn-glycerol => ADP + 1,2-diisohexadecanoyl-sn-glycerol 3-phosphate  (cytosol)
   Genes: CNBDFB_02645 or CNBDFB_10565 or CNBDFB_12055 or CNBDFB_14905

184. isohexadecanoyl-phosphatidate cytidylyltransferase, EC 2.7.7.41
   CTP + 1,2-diisohexadecanoyl-sn-glycerol 3-phosphate => PPi + H+ + CDP-1,2-diisohexadecanoylglycerol  (cytosol)
   Genes: CNBDFB_06550

185. Lysophospholipase L2 (2-acylglycerophosphoglycerol, n-C14:1), EC 3.1.1.5
   H2O + 2-Acyl-sn-glycero-3-phosphoglycerol tetradec-7-enoyl => H+ + Glycerophosphoglycerol + tetradecenoate  (cytosol)
   Genes: CNBDFB_00490

186. diacylglycerol kinase (n-C18:0), EC 2.7.1.107
   ATP + 1,2-Diacyl-sn-glycerol dioctadecanoyl => ADP + 1,2-dioctadecanoyl-sn-glycerol 3-phosphate  (cytosol)
   Genes: CNBDFB_02645 or CNBDFB_10565 or CNBDFB_12055 or CNBDFB_14905

187. CDP-diacylglycerol synthetase (n-C18:0), EC 2.7.7.41
   CTP + 1,2-dioctadecanoyl-sn-glycerol 3-phosphate => PPi + H+ + CDP-1,2-dioctadecanoylglycerol  (cytosol)
   Genes: CNBDFB_06550

188. 14-methyl-3-oxo-hexa-decanoyl-ACP:NADP+ oxidoreductase, EC 1.1.1.0
   NADPH + H+ + 14-methyl-3-oxo-hexa-decanoyl-ACP <=> NADP + 14-methyl-3-hydroxy-hexa-decanoyl-ACP  (cytosol)
   Genes: CNBDFB_03040 or CNBDFB_14470

189. 14-methyl-3-hydroxy-hexa-decanoyl-ACP hydro-lyase, EC 4.2.1.0
   14-methyl-3-hydroxy-hexa-decanoyl-ACP <=> H2O + 14-methyl-trans-hexa-dec-2-enoyl-ACP  (cytosol)
   Genes: CNBDFB_14455

190. Adenosine 3',5'-bisphosphate 3'-phosphohydrolase, EC 3.1.3.7
   H2O + Adenosine 3-5-bisphosphate => Phosphate + AMP  (cytosol)
   Genes: CNBDFB_07465

191. 1-Deoxy-D-xylulose kinase, EC 2.7.1.-
   ATP + 1-Deoxy-D-xylulose => ADP + H+ + 1-deoxy-D-xylulose5-phosphate  (cytosol)
   Genes: CNBDFB_00230 or CNBDFB_04865 or CNBDFB_06495 or CNBDFB_14965 or CNBDFB_14985 or CNBDFB_15005 or CNBDFB_15035 or CNBDFB_15180 or CNBDFB_15285 or CNBDFB_16375 or CNBDFB_16455 or CNBDFB_16760

192. Maltodextrin glucosidase (dextrin)
   5 H2O + Dextrin => 6 D-Glucose  (cytosol)
   Genes: CNBDFB_11805

193. 3-Phospho-D-glyceroyl phosphate phosphohydrolase, EC 3.6.1.7
   H2O + 1,3-Bisphospho-D-glycerate => Phosphate + H+ + 3-Phosphoglycerate  (cytosol)
   Genes: CNBDFB_13005

194. 11-methyl-3-oxo-dodecanoyl-ACP:NADP+ oxidoreductase, EC 1.1.1.0
   NADPH + H+ + 11-methyl-3-oxo-dodecanoyl-ACP <=> NADP + 11-methyl-3-hydroxy-dodecanoyl-ACP  (cytosol)
   Genes: CNBDFB_03040 or CNBDFB_14470

195. 11-methyl-3-hydroxy-dodecanoyl-ACP hydro-lyase, EC 4.2.1.0
   11-methyl-3-hydroxy-dodecanoyl-ACP <=> H2O + 11-methyl-trans-dodec-2-enoyl-ACP  (cytosol)
   Genes: CNBDFB_14455

196. 15-methyl-3-oxo-hexa-decanoyl-ACP:NADP+ oxidoreductase, EC 1.1.1.0
   NADPH + H+ + 15-methyl-3-oxo-hexa-decanoyl-ACP <=> NADP + 15-methyl-3-hydroxy-hexa-decanoyl-ACP  (cytosol)
   Genes: CNBDFB_03040 or CNBDFB_14470

197. 15-methyl-3-hydroxy-hexa-decanoyl-ACP hydro-lyase, EC 4.2.1.0
   15-methyl-3-hydroxy-hexa-decanoyl-ACP <=> H2O + 15-methyl-trans-hexa-dec-2-enoyl-ACP  (cytosol)
   Genes: CNBDFB_14455

198. ATP:D-fructose 6-phosphotransferase, EC 2.7.1.1, 2.7.1.4
   ATP + D-Fructose => ADP + H+ + D-fructose-6-phosphate  (cytosol)
   Genes: CNBDFB_04875 or CNBDFB_14850

199. ADP:D-fructose-6-phosphate 1-phosphotransferase, EC 2.7.1.146
   ADP + D-fructose-6-phosphate <=> AMP + 2 H+ + D-fructose-1,6-bisphosphate  (cytosol)
   Genes: CNBDFB_12100

200. D-glucose-6-phosphate aldose-ketose-isomerase, EC 5.3.1.9
   D-glucose-6-phosphate <=> D-fructose-6-phosphate  (cytosol)
   Genes: CNBDFB_06500 or CNBDFB_17480 or CNBDFB_06500

201. 1-octadec-7-enoyl-sn-glycerol 3-phosphate O-acyltransferase (n-C18:1), EC 2.3.1.51
   H+ + Octadecenoyl-ACP + 1-octadec-11-enoyl-sn-glycerol 3-phosphate => ACP + 1,2-dioctadec-11-enoyl-sn-glycerol 3-phosphate  (cytosol)
   Genes: CNBDFB_00145 or CNBDFB_01595

202. isoheptadecanoyl-Diacylglycerol kinase, EC 2.7.1.107
   ATP + 1,2-Diisoheptadecanoyl-sn-glycerol <=> ADP + 1,2-diisoheptadecanoyl-sn-glycerol 3-phosphate  (cytosol)
   Genes: CNBDFB_02645 or CNBDFB_10565 or CNBDFB_12055 or CNBDFB_14905

203. isoheptadecanoyl-phosphatidate cytidylyltransferase, EC 2.7.7.41
   CTP + 1,2-diisoheptadecanoyl-sn-glycerol 3-phosphate => PPi + H+ + CDP-1,2-diisoheptadecanoylglycerol  (cytosol)
   Genes: CNBDFB_06550

204. 3-hydroxyacyl-[acyl-carrier-protein] dehydratase (n-C18:0), EC 4.2.1.61
   R-3-Hydroxyoctadecanoyl-acyl-carrierprotein- <=> H2O + trans-octadec-2-enoyl-[acyl-carrier protein]  (cytosol)
   Genes: CNBDFB_14455

205. enoyl-[acyl-carrier-protein] reductase (NADH) (n-C18:0), EC 1.3.1.9
   NADH + H+ + trans-octadec-2-enoyl-[acyl-carrier protein] <=> NAD + Octadecanoyl-ACP  (cytosol)
   Genes: CNBDFB_14480

206. 2-Acetolactate methylmutase, EC 5.4.99.3
   ALCTT <=> 2-Oxo-3-hydroxyisovalerate  (cytosol)
   Genes: CNBDFB_07395

207. 3-Oxooctodecanoyl-ACP:malonyl-[acyl-carrier-protein] C-acyltransferase (decarboxylating), EC 2.3.1.0
   hexadecanoyl-acp + Malonyl-acyl-carrierprotein- => CO2 + ACP + 3-Oxooctodecanoyl-ACP  (cytosol)
   Genes: CNBDFB_14465

208. 3-Hydroxyoctodecanoyl-ACP:NADP+ oxidoreductase, EC 1.1.1.0
   NADPH + H+ + 3-Oxooctodecanoyl-ACP <=> NADP + 3-Hydroxyoctodecanoyl-ACP  (cytosol)
   Genes: CNBDFB_03040 or CNBDFB_14470 or CNBDFB_14470 or CNBDFB_13050

209. trans-Octodec-2-enoyl-ACP hydro-lyase, EC 4.2.1.0
   3-Hydroxyoctodecanoyl-ACP <=> H2O + trans-Octodec-2-enoyl-ACP  (cytosol)
   Genes: CNBDFB_14455

210. anteisopentadecanoyl-Diacylglycerol kinase, EC 2.7.1.107
   ATP + 1,2-Dianteisopentadecanoyl-sn-glycerol <=> ADP + 1,2-dianteisopentadecanoyl-sn-glycerol 3-phosphate  (cytosol)
   Genes: CNBDFB_02645 or CNBDFB_10565 or CNBDFB_12055 or CNBDFB_14905

211. anteisopentadecanoyl-phosphatidate cytidylyltransferase, EC 2.7.7.41
   CTP + 1,2-dianteisopentadecanoyl-sn-glycerol 3-phosphate => PPi + H+ + CDP-1,2-dianteisopentadecanoylglycerol  (cytosol)
   Genes: CNBDFB_06550

212. anteisopentadecanoyl-lipoteichoic acid synthesis (n=24), linked, unsubstituted, EC 2.7.8.12
   24 CDPglycerol + Diglucosyl-1,2 dianteisopentadecanoylglycerol <=> 24 CMP + 24 H+ + Anteisopentadecanoyllipoteichoic acid (n=24), linked, unsubstituted  (cytosol)
   Genes: CNBDFB_09720

213. 9-methyl-3-oxo-decanoyl-ACP:NADP+ oxidoreductase, EC 1.1.1.0
   NADPH + H+ + 9-methyl-3-oxo-decanoyl-ACP <=> NADP + 9-methyl-3-hydroxy-decanoyl-ACP  (cytosol)
   Genes: CNBDFB_03040 or CNBDFB_14470

214. anteisoheptadecanoyl-lipoteichoic acid synthesis (n=24), linked, unsubstituted, EC 2.7.8.12
   24 CDPglycerol + Diglucosyl-1,2 dianteisoheptadecanoylglycerol <=> 24 CMP + 24 H+ + Anteisoheptadecanoyllipoteichoic acid (n=24), linked, unsubstituted  (cytosol)
   Genes: CNBDFB_09720

215. DNA synthesis
   0.516638 dATP + 0.516638 dCTP + 0.516638 dGTP + 0.516638 TTP => DNA + 2.06655 PPi  (cytosol)
   Genes: (CNBDFB_01165 or CNBDFB_11735) and CNBDFB_01655 and CNBDFB_00025 and CNBDFB_00030 and CNBDFB_04905 and CNBDFB_04760 and CNBDFB_00745 and (CNBDFB_08060 or CNBDFB_08430 or CNBDFB_10315) and CNBDFB_06830 and CNBDFB_00010 and CNBDFB_13465 and CNBDFB_11035 and CNBDFB_00840 and CNBDFB_00005 and CNBDFB_07755 and CNBDFB_06830 and CNBDFB_07760 and CNBDFB_17470

216. Lysophospholipase L2 (2-acylglycerophosphoethanolamine, n-C14:1), EC 3.1.1.5
   H2O + 2-Acyl-sn-glycero-3-phosphoethanolamine tetradec-7-enoyl => H+ + Glycerophosphoethanolamine + tetradecenoate  (cytosol)
   Genes: CNBDFB_00490

217. PPTT, EC 2.5.1.-, 2.5.1.33
   Isopentenyldiphosphate + pendp => PPi + H+ + all-trans-Hexaprenyl diphosphate  (cytosol)
   Genes: CNBDFB_08965 or CNBDFB_08970

218. trans-hexaprenyltranstransferase, EC 2.5.1.-, 2.5.1.30
   Isopentenyldiphosphate + all-trans-Hexaprenyl diphosphate => PPi + H+ + all-trans-Heptaprenyl diphosphate  (cytosol)
   Genes: CNBDFB_08965 or CNBDFB_08970

219. Glycerone phosphate phosphohydrolase (alkaline optimum), EC 3.1.3.1, 3.1.3.2
   H2O + Glycerone-phosphate => Phosphate + Glycerone  (cytosol)
   Genes: CNBDFB_11190

220. isopentadecanoyl-lipoteichoic acid synthesis (n=24), linked, unsubstituted, EC 2.7.8.12
   24 CDPglycerol + Diglucosyl-1,2 diisopentadecanoylglycerol <=> 24 CMP + 24 H+ + Isopentadecanoyllipoteichoic acid (n=24), linked, unsubstituted  (cytosol)
   Genes: CNBDFB_09720

221. Lysophospholipase L1 (2-acylglycerophosphoethanolamine, n-C18:0) (periplasm), EC 3.1.1.5
   H2O + H+ + L-2-Lysophosphatidylethanolamine => Glycerophosphoethanolamine + ocdca  (cytosol)
   Genes: CNBDFB_00490

222. Dihydrolipoamide:NAD+ oxidoreductase, EC 1.8.1.4
   NAD + Dihydrolipoamide <=> NADH + H+ + Lipoamide  (cytosol)
   Genes: CNBDFB_04225 or CNBDFB_06385 or CNBDFB_00930

223. Lysophospholipase L2 (2-acylglycerophosphotidate, n-C14:1), EC 3.1.1.5
   H2O + 2-tetradec-7-enoyl-sn-glycerol 3-phosphate => 2 H+ + Glycerol-3-phosphate + tetradecenoate  (cytosol)
   Genes: CNBDFB_00490

224. murein D,D-endopeptidase (murein4px4px4p) (periplasm)
   H2O + three disacharide linked murein units (tetrapeptide crosslinked tetrapeptide (A2pm->D-ala) & tetrapeptide corsslinked tetrapeptide (A2pm->D-ala)) (middle of chain) <=> three disacharide linked murein units (tetrapeptide crosslinked tetrapeptide (A2pm->D-ala), one uncrosslinked tetrapaptide) (middle of chain)  (cytosol)
   Genes: CNBDFB_07735 or CNBDFB_07765 or CNBDFB_08415 or CNBDFB_11575 or CNBDFB_11975 or CNBDFB_17705

225. 3-(indol-3-yl)pyruvate:ferredoxin oxidoreductase (decarboxylating,CoA-indole-acetylating), EC 1.2.7.8
   CoA + Indolepyruvate + Oxidizedferredoxin <=> CO2 + S-2-(Indol-3-yl)acetyl-CoA + Reducedferredoxin  (cytosol)
   Genes: (CNBDFB_04945 or CNBDFB_11710) and (CNBDFB_04950 or CNBDFB_11705)

226. diacylglycerol kinase (n-C12:0), EC 2.7.1.107
   ATP + 1,2-Diacyl-sn-glycerol didodecanoyl => ADP + 1,2-didodecanoyl-sn-glycerol 3-phosphate  (cytosol)
   Genes: CNBDFB_02645 or CNBDFB_10565 or CNBDFB_12055 or CNBDFB_14905

227. CDP-diacylglycerol synthetase (n-C12:0), EC 2.7.7.41
   CTP + 1,2-didodecanoyl-sn-glycerol 3-phosphate => PPi + H+ + CDP-1,2-didodecanoylglycerol  (cytosol)
   Genes: CNBDFB_06550

228. 6-methyl-3-oxo-heptanoyl-ACP:NADP+ oxidoreductase, EC 1.1.1.0
   NADPH + H+ + 6-methyl-3-oxo-heptanoyl-ACP <=> NADP + 6-methyl-3-hydroxy-heptanoyl-ACP  (cytosol)
   Genes: CNBDFB_03040 or CNBDFB_14470

229. myristoyl-lipoteichoic acid synthesis (n=24), linked, unsubstituted, EC 2.7.8.12
   24 CDPglycerol + Diglucosyl-1,2 dimyristoylglycerol <=> 24 CMP + 24 H+ + Myristoyllipoteichoic acid (n=24), linked, unsubstituted  (cytosol)
   Genes: CNBDFB_09720

230. Undecaprenyl-diphospho-N-acetylmuramoyl-(N-acetylglucosamine)-, EC 6.3.1.2
   ATP + NH3 + Undecaprenyl-diphospho-N-acetylmuramoyl--N-acetylglucosamine-L-ala-D-glu-meso-2-6-diaminopimeloyl-D-ala-D-ala => ADP + Phosphate + H+ + Undecaprenyl-diphospho-N-acetylmuramoyl-(N-acetylglucosamine)-L-alanyl-D-glutaminyl-meso-2,6-diaminopimeloyl-D-alanyl-D-alanine  (cytosol)
   Genes: CNBDFB_14050

231. Peptidoglycan subunit synthesis
   Undecaprenyl-diphospho-N-acetylmuramoyl--N-acetylglucosamine-L-ala-D-glu-meso-2-6-diaminopimeloyl-D-ala-D-ala + Peptidoglycan polymer (n-1 subunits) <=> Bactoprenyl diphosphate + Peptidoglycan polymer (n subunits)  (cytosol)
   Genes: CNBDFB_11785

232. CDP-glycerol:poly(glycerophosphate) glycerophosphotransferase, EC 2.7.8.12
   45 CDPglycerol + N-Acetyl-beta-D-mannosaminyl-1,4-N-acetyl-D- glucosaminyldiphosphoundecaprenol <=> 45 CMP + 45 H+ + Prenol-45n teichoic acid  (cytosol)
   Genes: CNBDFB_09720

233. mRNA synthesis
   0.400316 CTP + 0.645033 GTP + 0.432248 UTP + 0.524271 ATP => mRNA + 2.00187 PPi  (cytosol)
   Genes: CNBDFB_02425 and (CNBDFB_16040 or CNBDFB_16045) and CNBDFB_07440 and (CNBDFB_08055 or CNBDFB_10085) and CNBDFB_17930 and CNBDFB_01430 and CNBDFB_06835

234. 3-hydroxyacyl-[acyl-carrier-protein] dehydratase (n-C14:1), EC 4.2.1.61
   (R)-3-hydroxy-cis-myristol-7-eoyl-[acyl-carrier protein] <=> H2O + trans-3-cis-7-myristoleoyl-[acyl-carrier protein]  (cytosol)
   Genes: CNBDFB_14455

235. 8-methyl-3-oxo-decanoyl-ACP:NADP+ oxidoreductase, EC 1.1.1.0
   NADPH + H+ + 8-methyl-3-oxo-decanoyl-ACP <=> NADP + 8-methyl-3-hydroxy-decanoyl-ACP  (cytosol)
   Genes: CNBDFB_03040 or CNBDFB_14470

236. palmitoyl-lipoteichoic acid synthesis (n=24), linked, unsubstituted, EC 2.7.8.12
   24 CDPglycerol + Diglucosyl-1,2 dipalmitoylglycerol <=> 24 CMP + 24 H+ + Palmitoyllipoteichoic acid (n=24), linked, unsubstituted  (cytosol)
   Genes: CNBDFB_09720

237. 4-methyl-3-oxo-hexanoyl-ACP:NADP+ oxidoreductase, EC 1.1.1.0
   NADPH + H+ + 4-methyl-3-oxo-hexanoyl-ACP <=> NADP + 4-methyl-3-hydroxy-hexanoyl-ACP  (cytosol)
   Genes: CNBDFB_03040 or CNBDFB_14470

238. 4-methyl-3-hydroxy-hexanoyl-ACP hydro-lyase, EC 4.2.1.0
   4-methyl-3-hydroxy-hexanoyl-ACP <=> H2O + 4-methyl-trans-hex-2-enoyl-ACP  (cytosol)
   Genes: CNBDFB_14455

239. Cobalt-precorrin-2 C(20)-methyltransferase, EC 2.1.1.151
   S-Adenosyl-L-methionine + 2 H+ + Cobalt-precorrin 2 <=> S-Adenosyl-homocysteine + Cobalt-precorrin 3  (cytosol)
   Genes: CNBDFB_12655

240. isotetradecanoyl-Diacylglycerol kinase, EC 2.7.1.107
   ATP + 1,2-Diisotetradecanoyl-sn-glycerol <=> ADP + 1,2-diisotetradecanoyl-sn-glycerol 3-phosphate  (cytosol)
   Genes: CNBDFB_02645 or CNBDFB_10565 or CNBDFB_12055 or CNBDFB_14905

241. isotetradecanoyl-phosphatidate cytidylyltransferase, EC 2.7.7.41
   CTP + 1,2-diisotetradecanoyl-sn-glycerol 3-phosphate => PPi + H+ + CDP-1,2-diisotetradecanoylglycerol  (cytosol)
   Genes: CNBDFB_06550

242. 10-methyl-3-oxo-dodecanoyl-ACP:NADP+ oxidoreductase, EC 1.1.1.0
   NADPH + H+ + 10-methyl-3-oxo-dodecanoyl-ACP <=> NADP + 10-methyl-3-hydroxy-dodecanoyl-ACP  (cytosol)
   Genes: CNBDFB_03040 or CNBDFB_14470

243. 10-methyl-3-hydroxy-dodecanoyl-ACP hydro-lyase, EC 4.2.1.0
   10-methyl-3-hydroxy-dodecanoyl-ACP <=> H2O + 10-methyl-trans-dodec-2-enoyl-ACP  (cytosol)
   Genes: CNBDFB_14455

244. 12-methyl-3-oxo-tridecanoyl-ACP:NADP+ oxidoreductase, EC 1.1.1.0
   NADPH + H+ + 12-methyl-3-oxo-tridecanoyl-ACP <=> NADP + 12-methyl-3-hydroxy-tridecanoyl-ACP  (cytosol)
   Genes: CNBDFB_03040 or CNBDFB_14470

245. polyphosphate kinase, EC 2.7.4.1
   ATP + PPi + H+ <=> ADP + Triphosphate  (cytosol)
   Genes: CNBDFB_09135

246. adenylate kinase (Inorganic triphosphate)
   AMP + Triphosphate <=> ADP + PPi  (cytosol)
   Genes: CNBDFB_02390

247. [c0], EC 2.5.1.17
   2 ATP + Reduced-Flavoproteins + 2 Cbi(II) <=> 3 H+ + 2 Triphosphate + 2 Adenosyl cobinamide + Oxidized-Flavoproteins  (cytosol)
   Genes: CNBDFB_14215

248. diacylglycerol kinase (n-C14:0), EC 2.7.1.107
   ATP + 1,2-Diacyl-sn-glycerol ditetradecanoyl => ADP + 1,2-ditetradecanoyl-sn-glycerol 3-phosphate  (cytosol)
   Genes: CNBDFB_02645 or CNBDFB_10565 or CNBDFB_12055 or CNBDFB_14905

249. aldose reductase (acetol)
   NADH + H+ + Acetol <=> NAD + (R)-1,2-Propanediol  (cytosol)
   Genes: CNBDFB_12480

250. 4-(phosphonooxy)threonine:NAD oxidoreductase, EC 1.1.1.262
   NAD + 4-(Phosphonooxy)-threonine => NADH + CO2 + 3-Amino-2-oxopropyl phosphate  (cytosol)
   Genes: CNBDFB_06250 or CNBDFB_15150

251. diacylglycerol kinase (n-C16:1), EC 2.7.1.107
   ATP + 1,2-Diacyl-sn-glycerol dihexadec-9-enoyl => ADP + 1,2-dihexadec-9-enoyl-sn-glycerol 3-phosphate  (cytosol)
   Genes: CNBDFB_02645 or CNBDFB_10565 or CNBDFB_12055 or CNBDFB_14905

252. CDP-diacylglycerol synthetase (n-C16:1), EC 2.7.7.41
   CTP + 1,2-dihexadec-9-enoyl-sn-glycerol 3-phosphate => PPi + H+ + CDP-1,2-dihexadec-9-enoylglycerol  (cytosol)
   Genes: CNBDFB_06550

253. trans,trans,cis-geranylgeranyl-diphosphate:isopentenyl-diphosphategeranylgeranylcistransferase, EC 2.5.1.-, 2.5.1.31
   Isopentenyldiphosphate + trans,trans,cis-Geranylgeranyl diphosphate => PPi + H+ + ditrans,dicis-Pentaprenyl diphosphate  (cytosol)
   Genes: CNBDFB_06545

254. ditrans,dicis-pentaprenyl-diphosphate:isopentenyl-diphosphatepentaprenylcistransferase, EC 2.5.1.-, 2.5.1.31
   Isopentenyldiphosphate + ditrans,dicis-Pentaprenyl diphosphate => PPi + H+ + ditrans,tricis-Hexaprenyl diphosphate  (cytosol)
   Genes: CNBDFB_06545

255. ditrans,tricis-hexaprenyl-diphosphate:isopentenyl-diphosphatehexaprenylcistransferase, EC 2.5.1.-, 2.5.1.31
   Isopentenyldiphosphate + ditrans,tricis-Hexaprenyl diphosphate => PPi + H+ + ditrans,tetracis-Heptaprenyl diphosphate  (cytosol)
   Genes: CNBDFB_06545

256. ditrans,tetracis-heptaprenyl-diphosphate:isopentenyl-diphosphateheptaprenylcistransferase, EC 2.5.1.-, 2.5.1.31
   Isopentenyldiphosphate + ditrans,tetracis-Heptaprenyl diphosphate => PPi + H+ + ditrans,pentacis-Octaprenyl diphosphate  (cytosol)
   Genes: CNBDFB_06545

257. ditrans,pentacis-octaprenyl-diphosphate:isopentenyl-diphosphateoctaprenylcistransferase, EC 2.5.1.-, 2.5.1.31
   Isopentenyldiphosphate + ditrans,pentacis-Octaprenyl diphosphate => PPi + H+ + ditrans,hexacis-Nonaprenyl diphosphate  (cytosol)
   Genes: CNBDFB_06545

258. ditrans,hexacis-nonaprenyl-diphosphate:isopentenyl-diphosphatenonaprenylcistransferase, EC 2.5.1.-, 2.5.1.31
   Isopentenyldiphosphate + ditrans,hexacis-Nonaprenyl diphosphate => PPi + H+ + all trans Decaprenyl diphosphate  (cytosol)
   Genes: CNBDFB_06545

259. di-trans,poly-cis-decaprenyl-diphosphate:isopentenyl-diphosphate undecaprenylcistransferase, EC 2.5.1.-, 2.5.1.31
   Isopentenyldiphosphate + all trans Decaprenyl diphosphate => PPi + H+ + Bactoprenyl diphosphate  (cytosol)
   Genes: CNBDFB_06545

260. rxn04132
   H2O + 5-Hydroxyisourate => CO2 + H+ + (R)-Allantoin  (cytosol)

261. ATP aminohydrolase, EC 3.5.4.18
   H2O + ATP + H+ => NH3 + ITP  (cytosol)

262. rxn04133
   H2O + 5-Hydroxyisourate => CO2 + H+ + Allantoin  (cytosol)

263. Allantoin amidohydrolase, EC 3.5.2.5
   H2O + Allantoin <=> Allantoate  (cytosol)
   Genes: CNBDFB_07270 or CNBDFB_07280 or CNBDFB_16260

264. RXN-13329
   NH3 + Glyoxalate => H2O + Iminoglycine  (cytosol)

265. enterobactin Fe(III) binding (spontaneous)
   Enterobactin + fe3 <=> Fe-enterochlin  (extracellular)

266. 2C-methyl-D-erythritol 2,4 cyclodiphosphate dehydratase
   NADH + H+ + 2-C-methyl-D-erythritol2-4-cyclodiphosphate => H2O + NAD + 1-Hydroxy-2-methyl-2-butenyl 4-diphosphate  (cytosol)

267. NCAIR synthetase and NCAIR mutase
   ATP + H2CO3 + AIR => ADP + Phosphate + H+ + 5'-Phosphoribosyl-4-carboxy-5-aminoimidazole  (cytosol)

268. sulfoethylcysteine synthase
   NADH + H+ + 2-(sulfomethyl)thiazolidine-4-carboxylic acid => NAD + sulfoethylcysteine  (cytosol)

269. 7,8-didemethyl-8-hydroxy-5-deazariboflavin synthetase
   H2O + 2 NADP + p-hydroxyphenylpyruvate + 4--1-D-Ribitylamino-5-aminouracil => 7,8-didemethyl-8-hydroxy-5-deazariboflavin + 2 NADPH + NH3 + 2 H+ + Oxalate  (cytosol)

270. threo-iso(homo)3citrate dehydrogenase
   NAD + (-)threo-iso(homo)3citrate => 2-oxooctanedioic acid + NADH + CO2  (cytosol)

271. alpha-ketosubmerate decarboxylase
   H+ + 2-oxooctanedioic acid => CO2 + 7-oxoheptanoic acid  (cytosol)

272. 2-phospho-L-lactate synthase
   GTP + L-Lactate => GDP + H+ + 2-phospho-L-lactate  (cytosol)

273. LPPG synthetase
   2-phospho-L-lactate + GTP => lactyl-(2)-diphospho-(5')-guanosine + PPi  (cytosol)

274. threo-iso(homo)2citrate dehydrogenase
   NAD + (-)threo-iso(homo)2citrate => NADH + CO2 + 2-oxoheptanedioic acid  (cytosol)

275. alpha-ketopimelate:CoA ligase
   2-oxoheptanedioic acid + H2O + Acetyl-CoA => (R)-(homo)3citrate + CoA + H+  (cytosol)

276. O3-acetyl-L-serine:thiosulfate 2-amino-2-carboxyethyltransferase (reducing, L-cysteine-forming), EC 2.5.1.47, 2.5.1.49
   H2S2O3 + O-Acetyl-L-serine + trdrd => Acetate + H+ + Sulfite + L-Cysteine + trdox  (cytosol)
   Genes: CNBDFB_03540 or CNBDFB_05135

277. acetyl-phosphate ammonia:thioredoxin disulfide oxidoreductase(glycine-forming), EC 1.21.4.2
   H2O + NH3 + Acetylphosphate + trdox => Phosphate + Glycine + H+ + trdrd  (cytosol)
   Genes: (CNBDFB_02950 or CNBDFB_06690) and (CNBDFB_02950 or CNBDFB_06690) and (CNBDFB_02955 or CNBDFB_06695)

278. peptide-methionine:thioredoxin-disulfide S-oxidoreductase, EC 1.8.4.12
   H2O + trdox + Peptide-L-methionine <=> trdrd + Peptide-L-methionine (R)-S-oxide  (cytosol)
   Genes: CNBDFB_12760

279. biotin-carboxyl-carrier-protein:carbon-dioxide ligase (ADP-forming), EC 6.3.4.14
   ATP + H2CO3 + Holo-[carboxylase] => ADP + Phosphate + H+ + Carboxybiotin-carboxyl-carrier protein  (cytosol)
   Genes: CNBDFB_16540 and CNBDFB_14460 and CNBDFB_14450

280. Acetyl-CoA:carbon-dioxide ligase (ADP-forming), EC 6.4.1.2
   Acetyl-CoA + Carboxybiotin-carboxyl-carrier protein => Malonyl-CoA + Holo-[carboxylase]  (cytosol)
   Genes: CNBDFB_09060 and (CNBDFB_09060 or CNBDFB_14445)